# De Novo Triacylglycerol Biosynthesis TG(22:0/22:2(13Z,16Z)/24:1(15Z)) (SMP0077009, PW078025)

Organism: Bos taurus
Category: Metabolic

## Reactions and transport
1. NADH + Dihydroxyacetone phosphate + Hydrogen Ion => NAD + Glycerol 3-phosphate; catalysed by Glycerol-3-phosphate dehydrogenase [NAD(+)], cytoplasmic (GPD1)
2. Docosanoyl-CoA + Glycerol 3-phosphate => Coenzyme A + LPA(22:0/0:0); catalysed by Dihydroxyacetone phosphate acyltransferase (GNPAT)
3. Transport: LPA(22:0/0:0) [Mitochondrial Outer Membrane] => LPA(22:0/0:0) [Endoplasmic Reticulum Membrane]
4. Docosadienoyl-CoA + LPA(22:0/0:0) => Coenzyme A + PA(22:0/22:2(13Z,16Z)); catalysed by 1-acyl-sn-glycerol-3-phosphate acyltransferase alpha (AGPAT1)
5. PA(22:0/22:2(13Z,16Z)) + Water => DG(22:0/22:2(13Z,16Z)/0:0) + Phosphate; catalysed by Lipin 1 (LPIN1)
6. Nervonoyl-CoA + DG(22:0/22:2(13Z,16Z)/0:0) => Coenzyme A + TG(22:0/22:2(13Z,16Z)/24:1(15Z)); catalysed by Diacylglycerol O-acyltransferase 1 (DGAT1)

## Linked pathways
Glycolysis via Dihydroxyacetone phosphate

## Proteins
Glycerol-3-phosphate dehydrogenase [NAD(+)], cytoplasmic (GPD1, Q5EA88); Dihydroxyacetone phosphate acyltransferase (GNPAT, A4IF87); Lipin 1 (LPIN1, E1BPE8); Diacylglycerol O-acyltransferase 1 (DGAT1, Q8MK44); 1-acyl-sn-glycerol-3-phosphate acyltransferase alpha (AGPAT1, Q95JH2)

## Metabolites
Coenzyme A; DG(22:0/22:2(13Z,16Z)/0:0); Dihydroxyacetone phosphate; Docosadienoyl-CoA; Docosanoyl-CoA; Glycerol 3-phosphate; Hydrogen Ion; LPA(22:0/0:0); NAD; NADH; Nervonoyl-CoA; PA(22:0/22:2(13Z,16Z)); Phosphate; TG(22:0/22:2(13Z,16Z)/24:1(15Z)); Water

## Summary
A triglyceride (TG, triacylglycerol, TAG, or triacylglyceride) is an ester derived from glycerol and three fatty acids. Triglycerides are the main constituents of body fat in humans and other animals, as well as vegetable fat. They are also present in the blood to enable the bidirectional transference of adipose fat and blood glucose from the liver, and are a major component of human skin oils (Wikipedia). De novo biosynthesis of triglycerides is also known as the phosphatidic acid pathway, and it is mainly associated with the liver and adipose tissue. All membrane-localized enzymes are coloured dark green in the image. First, dihydroxyacetone phosphate (or glycerone phosphate) from glycolysis is used by the cytosolic enzyme glycerol-3-phosphate dehydrogenase [NAD(+)] to synthesize sn-glycerol 3-phosphate. Second, the mitochondrial outer membrane enzyme glycerol-3-phosphate acyltransferase esterifies an acyl-group to the sn-1 position of sn-glycerol 3-phosphate to form 1-acyl-sn-glycerol 3-phosphate (lysophosphatidic acid or LPA). The next three steps are localized to the endoplasmic reticulum membrane. The enzyme 1-acyl-sn-glycerol-3-phosphate acyltransferase converts LPA into phosphatidic acid (1,2-diacyl-sn-glycerol 3-phosphate) by esterifying an acyl-group to the sn-2 position of the glycerol backbone. Next, magnesium-dependent phosphatidate phosphatase catalyzes the conversion of phosphatidic acid into diacylglycerol. Last, the enzyme diacylglycerol O-acyltransferase synthesizes triacylglycerol from diacylglycerol and a fatty acyl-CoA.